Folate biosynthesis in Pasteurella multocida
Subsystem of 747.973 (emmamglass/PATHGENN), a genome-scale metabolic model of Pasteurella multocida. It holds 17 reactions and 16 genes.
The model file names no subsystems; reactions are grouped by the subsystem or pathway that their identifiers have in BiGG, VMH, KEGG or MetaCyc, so a group may be only a fragment of its pathway.
The model names genes by KEGG entries, such as mtuh:I917_06110. These are probably homologs, not this organism's own genes.

- H2O + GTP -> 8-amino-2,12,12-trihydroxy-4,4a,5a,6,9,10,11,11a,12,12a-decahydro-[1,3,2]dioxaphosphinino[4',5':5,6]pyrano[3,2-g]pteridine 2-oxide + PPi + H+ in the cytosol. Molybdenum Cofactor Biosynthesis Protein 1 (EC 4.1.99.18), encoded by mtuh:I917_06110 or pmu:PM0625.
- L-Glutamine + Chorismate <-> ADC + L-Glutamate in the cytosol. Aminodeoxychorismate Synthase (EC 2.6.1.85), encoded by pmu:PM1463 or pdag:4362423_01770 or rha:RHA1_ro06665.
- Dihydropteroate + ATP + L-Glutamate -> ADP + Phosphate + H+ + Dihydrofolate in the cytosol. 7,8-dihydrofolate synthetase (EC 6.3.2.12, 6.3.2.17), encoded by pdag:4362423_00772.
- ADC -> Pyruvate + H+ + ABEE in the cytosol. Aminodeoxychorismate Lyase (EC 4.1.3.38), encoded by pdag:4362423_01769.
- ABEE + 2-Amino-4-hydroxy-6-hydroxymethyl-7-8-dihydropteridinediphosphate -> PPi + Dihydropteroate in the cytosol. (2-amino-4-hydroxy-7,8-dihydropteridin-6-yl)methyl-diphosphate:4-aminobenzoate 2-amino-4-hydroxydihydropteridine-6-methenyltransferase (EC 2.5.1.15), encoded by pdag:4362423_00666.
- ABEE + 6-hydroxymethyl dihydropterin <-> H2O + Dihydropteroate in the cytosol. 2-Amino-4-hydroxy-6-hydroxymethyl-7,8-dihydropteridine:4- (EC 2.5.1.15), encoded by pdag:4362423_00666.
- H2O + GTP -> Formamidopyrimidine nucleoside triphosphate + H+ in the cytosol. Gtp 8,9-Hydrolase (EC 3.5.4.16), encoded by fva:FV113G1_34140 or pdag:4362423_00707.
- H2O + Formamidopyrimidine nucleoside triphosphate <-> 2,5-Diaminopyrimidine nucleoside triphosphate + Formate + H+ in the cytosol. Formamidopyrimidine Nucleoside Triphosphate Amidohydrolase (EC 3.5.4.16), encoded by fva:FV113G1_34140 or pdag:4362423_00707.
- 2,5-Diaminopyrimidine nucleoside triphosphate <-> 2,5-Diamino-6-(5'-triphosphoryl-3',4'-trihydroxy-2'-oxopentyl)- amino-4-oxopyrimidine in the cytosol. 2,5-Diaminopyrimidine Nucleoside Triphosphate Mutase (EC 3.5.4.16), encoded by fva:FV113G1_34140 or pdag:4362423_00707.
- 2,5-Diamino-6-(5'-triphosphoryl-3',4'-trihydroxy-2'-oxopentyl)- amino-4-oxopyrimidine -> H2O + 7,8-Dihydroneopterin 3'-triphosphate in the cytosol. 2-Amino-4-Hydroxy-6-(Erythro-1,2,3-Trihydroxypropyl) Dihydropteridine Triphosphate Hydrolase (EC 3.5.4.16), encoded by fva:FV113G1_34140 or pdag:4362423_00707.
- 7,8-Dihydroneopterin 3'-triphosphate + H2O -> Dihydroneopterin phosphate + PPi + H+ in the cytosol. Dihydroneopterin triphosphate pyrophosphatase (EC 3.6.1.-, 3.6.1.67), encoded by pdag:4362423_00133.
- 7,8-Dihydroneopterin 3'-triphosphate <-> 6-Pyruvoyltetrahydropterin + Triphosphate in the cytosol. 2-Amino-4-Hydroxy-6-(Erythro-1,2,3-Trihydroxypropyl) Dihydropteridine Triphosphate Lyase (EC 4.2.3.12), encoded by pdag:4362423_01165.
- H2O + 7,8-Dihydroneopterin 3'-triphosphate <-> 2-amino-4-oxo-3,4,5,6,7,8-hexahydropteridine-6-carboxylate + H+ + Acetaldehyde + Triphosphate in the cytosol. 7,8-Dihydroneopterin 3'-Triphosphate Acetaldehyde-Lyase (6-Carboxy-5,6,7,8-Tetrahydropterin And Triphosphate-Forming) (EC 4.1.2.50), encoded by pdag:4362423_01165.
- 3 H2O + 7,8-Dihydroneopterin 3'-triphosphate -> 3 Phosphate + 2 H+ + Dihydroneopterin in the cytosol. 2-Amino-4-Hydroxy-6-(Erythro-1,2,3-Trihydroxypropyl) Dihydropteridine Triphosphate Phosphohydrolase (Alkaline Optimum) (EC 3.1.3.1), encoded by llm:llmg_1854.
- Dihydroneopterin <-> Glycolaldehyde + 6-hydroxymethyl dihydropterin in the cytosol. Dihydroneopterin Aldolase (EC 4.1.2.25), encoded by pdag:4362423_02056.
- 6-hydroxymethyl dihydropterin + ATP <-> 2-Amino-4-hydroxy-6-hydroxymethyl-7-8-dihydropteridinediphosphate + AMP + 2 H+ in the cytosol. 2-amino-4-hydroxy-6-hydroxymethyldihydropteridine diphosphokinase (EC 2.7.6.3), encoded by pdag:4362423_01059.
- 2-amino-4-oxo-4,7-dihydro-3H-pyrrolo[2,3-d]pyrimidine-5-carboxylate + ATP + NH3 -> 7-Cyano-7-deazaguanine + H2O + ADP + Phosphate + H+ in the cytosol. 7-carboxy-7-carbaguanine:ammonia ligase (ADP-forming) (EC 6.3.4.20), encoded by pdag:4362423_01164.

Genes: pdag:4362423_01059, pdag:4362423_00133, mtuh:I917_06110, pmu:PM0625, pmu:PM1463, pdag:4362423_01770, rha:RHA1_ro06665, fva:FV113G1_34140, pdag:4362423_00707, pdag:4362423_00772, pdag:4362423_00666, pdag:4362423_01164, pdag:4362423_01165, pdag:4362423_02056, pdag:4362423_01769, llm:llmg_1854